Reactions with no subsystem in Cutibacterium acnes HL045PA1
Subsystem of AGORA2 Cutibacterium acnes HL045PA1, a genome-scale metabolic model of Cutibacterium acnes HL045PA1, version 2.01. It holds 23 reactions and 54 genes.

1. ATP synthase (four protons for one ATP) (ATPS4), EC 3.6.3.14
   ADP [cytosol] + 4 H+ [extracellular space] + phosphate [cytosol] -> ATP [cytosol] + H2O [cytosol] + 3 H+ [cytosol]
   Genes: HMPREF9566_RS01670 and HMPREF9566_RS01675 and unknown genes and HMPREF9566_RS01650 and HMPREF9566_RS01685 and (HMPREF9566_RS01690 or WP_002516827.1) and HMPREF9566_RS01680

2. cytochrome-c oxidase (2 protons) (CYO1b), EC 1.9.3.1
   2 Ferrocytochrome C + 2 H+ + 0.5 O2 -> 2 Ferricytochrome c + H2O  (cytosol)
   Genes: HMPREF9566_RS04240 or HMPREF9566_RS04235 or HMPREF9566_RS04175

3. cytochrome-c oxidase (H+/e- = 2) (CYOO3), EC 1.9.3.1
   2 Ferrocytochrome C [cytosol] + 6 H+ [cytosol] + 0.5 O2 [cytosol] -> 2 Ferricytochrome c [cytosol] + H2O [cytosol] + 4 H+ [extracellular space]
   Genes: unknown gene and HMPREF9566_RS04175 and HMPREF9566_RS04240 and HMPREF9566_RS04235

4. cytochrome oxidase bd (ubiquinol-8: 2 protons) (CYTBD), EC 1.10.3.14
   2 H+ [cytosol] + 0.5 O2 [cytosol] + Ubiquinol-8 [cytosol] -> H2O [cytosol] + 2 H+ [extracellular space] + Ubiquinone-8 [cytosol]
   Genes: 765068.3.632.peg or 765068.3.633.peg

5. Fe2 NAD oxidoreductase (FE2DH)
   2 Fe2+ + H+ + NAD+ <-> 2 Fe3+ + NADH  (cytosol)
   Genes: HMPREF9566_RS11065

6. bio1
   0.0079397 10-Formyltetrahydrofolate + 0.0079397 2-Demethylmenaquinone 8 + 0.0079397 5-Methyltetrahydrofolate + 0.0079397 acyl carrier protein + 0.0018061 Peptidoglycan polymer (n subunits) + 0.0079397 Adenosylcobalamin + 0.0018061 Anteisoheptadecanoyllipoteichoic acid (n=24), linked, unsubstituted + 0.0018061 Anteisoheptadecanoyllipoteichoic acid (n=24), linked, N-acetyl-D-glucosamine + 0.0018061 Anteisoheptadecanoyllipoteichoic acid (n=24), linked, D-alanine substituted + 0.0018061 Anteisoheptadecanoyllipoteichoic acid (n=24), linked, glucose substituted + 0.26756 L-alanine + 0.0079397 S-Adenosyl-L-methionine + 0.1934 L-arginine + 0.14833 L-asparagine + 0.14833 L-aspartate + 41.2914 ATP + 0.0079397 calcium(2+) + 0.0079397 Chloride + 0.0085871 cardiolipin (tetraoctadecanoyl, n-C18:0) + 0.0085871 cardiolipin (14-methyl-hexadecanoyl, anteiso-C17) + 0.0085871 cardiolipin (15-methyl-hexadecanoyl, iso-C17) + 0.0079397 CoA + 0.0079397 Co2+ + 0.026124 CTP + 0.0079397 Cu2+ + 0.056954 L-cysteine + 0.010694 dATP + 0.016176 dCTP + 0.016176 dGTP + DNA replication + 0.010694 dTTP + 0.0079397 FAD + 0.0079397 Fe2+ + 0.0079397 Fe3+ + 0.261 L-glutamine + 0.261 L-glutamate + 0.40933 Glycine + 0.0018061 glycerol teichoic acid (n=45), linked, unsubstituted + 0.0018061 glycerol teichoic acid (n=45), linked, D-ala substituted + 0.0018061 glycerol teichoic acid (n=45), linked, glucose substituted + 0.0079397 Reduced glutathione + 0.042403 GTP + 41.257 H+ + 0.081948 L-histidine + 0.0018061 Isoheptadecanoyllipoteichoic acid (n=24), linked, unsubstituted + 0.0018061 Isoheptadecanoyllipoteichoic acid (n=24), linked, N-acetyl-D-glucosamine + 0.0018061 Isoheptadecanoyllipoteichoic acid (n=24), linked, D-alanine substituted + 0.0018061 Isoheptadecanoyllipoteichoic acid (n=24), linked, glucose substituted + 0.27043 L-isoleucine + 0.0079397 potassium + 0.34746 L-leucine + 0.3237 L-lysine + 0.1135 L-methionine + 0.0079397 magnesium + 0.0079397 Mn2+ + 0.0079397 Menaquinone 8 + 0.0079397 NAD+ + 0.0079397 NADP+ + 0.0085871 phosphatidylethanolamine (dioctadecanoyl, n-C18:0) + 0.0085871 Phosphatidylethanolamine (14-methyl-hexadecanoyl, anteiso-C17) + 0.0085871 Phosphatidylethanolamine (15-methyl-hexadecanoyl, iso-C17) + 0.0085871 Phosphatidylglycerol (dioctadecanoyl, n-C18:0) + 0.0085871 Phosphatidylglycerol (14-methyl-hexadecanoyl, anteiso-C17) + 0.0085871 Phosphatidylglycerol (15-methyl-hexadecanoyl, iso-C17) + 0.17619 L-phenylalanine + 0.0079397 Protoheme + 0.16103 L-proline + Protein biosynthesis + 0.0079397 Putrescine + 0.0079397 Pyridoxal 5-phosphate + 0.0079397 Ubiquinone-8 + 0.0079397 Riboflavin + RNA transcription + 0.21675 L-serine + 0.0079397 Siroheme + 0.0079397 sulfate + 0.0079397 Spermidine + 0.0018061 Stearoyllipoteichoic acid (n=24), linked, unsubstituted + 0.0018061 Stearoyllipoteichoic acid (n=24), linked, N-acetyl-D-glucosamine + 0.0018061 Stearoyllipoteichoic acid (n=24), linked, D-alanine substituted + 0.0018061 Stearoyllipoteichoic acid (n=24), linked, glucose substituted + 0.0018061 minor teichoic acid (acetylgalactosamine glucose phosphate, n=30) + 0.0079397 5,6,7,8-Tetrahydrofolate + 0.0079397 Thiamine diphosphate + 0.18684 L-threonine + 0.054496 L-tryptophan + 0.11104 L-tyrosine + 0.0018061 Undecaprenyl diphosphate + 0.001806 UDP-D-glucuronate + 0.028225 UTP + 0.30772 L-valine + 0.0079397 Zinc -> 0.0072242 Peptidoglycan polymer (n-1 subunits) + 41.257 ADP + 0.0079397 apoprotein + Produced biomass + 0.0079397 Cobinamide + 0.0079397 5,6-Dimethylbenzimidazole + 45.354 H2O + 41.2491 phosphate + 0.18489 Diphosphate  (cytosol)

7. flavin reductase (NAD) (FLVRx), EC 1.5.1.36, 1.5.1.41
   H+ + NADH + Riboflavin -> NAD+ + Reduced riboflavin  (cytosol)
   Genes: HMPREF9566_RS00360

8. hydrogenase (ubiquinone-8: 2 protons) (HYD1), EC 1.12.99.6
   Hydrogen [cytosol] + 2 H+ [cytosol] + Ubiquinone-8 [cytosol] -> 2 H+ [extracellular space] + Ubiquinol-8 [cytosol]
   Genes: unknown gene and HMPREF9566_RS08575 and unknown genes

9. NADH dehydrogenase (ubiquinone-8 ) (NADH5), EC 1.6.5.3
   H+ + NADH + Ubiquinone-8 -> NAD+ + Ubiquinol-8  (cytosol)
   Genes: HMPREF9566_RS08790 or WP_002520583.1 or WP_002517111.1 or WP_002516075.1 or WP_002515932.1 or WP_002516088.1

10. NADH dehydrogenase (ubiquinone-8 & 3.5 protons) (NADH6), EC 1.6.5.3
   4.5 H+ [cytosol] + NADH [cytosol] + Ubiquinone-8 [cytosol] -> 3.5 H+ [extracellular space] + NAD+ [cytosol] + Ubiquinol-8 [cytosol]
   Genes: (HMPREF9566_RS06240 or HMPREF9566_RS06770) and HMPREF9566_RS06250 and HMPREF9566_RS06255 and (HMPREF9566_RS06780 or HMPREF9566_RS06275) and (HMPREF9566_RS08100 or HMPREF9566_RS06265) and HMPREF9566_RS06260 and HMPREF9566_RS06235 and (HMPREF9566_RS06775 or HMPREF9566_RS06270) and HMPREF9566_RS06225 and HMPREF9566_RS06245 and HMPREF9566_RS06220 and HMPREF9566_RS06230 and HMPREF9566_RS06280 and HMPREF9566_RS06215

11. Nitrate reductase (Ubiquinol-8) (NO3R1), EC 1.7.99.4
   2 H+ [cytosol] + Nitrate [cytosol] + Ubiquinol-8 [cytosol] -> H2O [cytosol] + 2 H+ [extracellular space] + Nitrite [cytosol] + Ubiquinone-8 [cytosol]
   Genes: 765068.3.971_3.peg or 765068.3.972_4.peg or 765068.3.973_2.peg or 765068.3.974_1.peg

12. sn-glycerol 3-phosphate:quinone oxidoreductase (SNG3PQOR)
   Glycerol 3-phosphate + Chinone <-> Dihydroxyacetone phosphate + Hydroquinone  (cytosol)
   Genes: WP_002516474.1

13. Cytochrome oxidase, proton pump (Menaquinol) (CYOmq), EC 1.10.3.12
   4 H+ [cytosol] + Menaquinol 8 [cytosol] + 0.5 O2 [cytosol] -> H2O [cytosol] + 4 H+ [extracellular space] + Menaquinone 8 [cytosol]
   Genes: 765068.3.1566_5.peg or 765068.3.1567_6.peg or 765068.3.1568_8.peg or 765068.3.1579_7.peg

14. NADH dehydrogenase (menaquinone-8 & 0 protons) (NADH10), EC 1.6.5.3
   H+ + Menaquinone 8 + NADH -> Menaquinol 8 + NAD+  (cytosol)
   Genes: WP_002517111.1 or WP_002520583.1 or HMPREF9566_RS08790 or WP_002516088.1 or WP_002515932.1 or WP_002516075.1

15. cytochrome oxidase bd (menaquinol-8: 2 protons) (CYTBD2), EC 1.10.3.12
   2 H+ [cytosol] + Menaquinol 8 [cytosol] + 0.5 O2 [cytosol] -> H2O [cytosol] + 2 H+ [extracellular space] + Menaquinone 8 [cytosol]
   Genes: 765068.3.632.peg or 765068.3.633.peg

16. Dimethyl sulfoxide reductase (Menaquinol 8) (DMSOR1), EC 1.8.5.3
   Dimethyl sulfoxide + Menaquinol 8 -> Dimethyl sulfide + H2O + Menaquinone 8  (cytosol)
   Genes: HMPREF9566_RS06995 and HMPREF9566_RS06985 and HMPREF9566_RS06990

17. Dimethyl sulfoxide reductase (Menaquinol) (DMSORmq)
   Dimethyl sulfoxide [extracellular space] + Menaquinol 8 [cytosol] -> Dimethyl sulfide [extracellular space] + H2O [extracellular space] + Menaquinone 8 [cytosol]
   Genes: 765068.3.979_18.peg or 765068.3.980_17.peg or 765068.3.981_13.peg

18. Nitrate reductase (Menaquinol-8) (NO3R2), EC 1.7.99.4
   2 H+ [cytosol] + Menaquinol 8 [cytosol] + Nitrate [cytosol] -> H2O [cytosol] + 2 H+ [extracellular space] + Menaquinone 8 [cytosol] + Nitrite [cytosol]
   Genes: 765068.3.971_3.peg or 765068.3.972_4.peg or 765068.3.973_2.peg or 765068.3.974_1.peg

19. Trimethylamine N-oxide reductase (menaquinol 8) (TMAOR1), EC 1.6.6.9
   H+ + Menaquinol 8 + Trimethylamine N-oxide -> H2O + Menaquinone 8 + trimethylamine  (cytosol)
   Genes: HMPREF9566_RS06985 and HMPREF9566_RS06990 and HMPREF9566_RS06995

20. Dimethyl sulfoxide reductase (Demethylmenaquinol 8) (DMSOR2), EC 1.8.5.3
   2-Demethylmenaquinol 8 + Dimethyl sulfoxide -> 2-Demethylmenaquinone 8 + Dimethyl sulfide + H2O  (cytosol)
   Genes: HMPREF9566_RS06995 and HMPREF9566_RS06985 and HMPREF9566_RS06990

21. NADH dehydrogenase (demethylmenaquinone-8 & 0 protons) (NADH9), EC 1.6.5.3
   2-Demethylmenaquinone 8 + H+ + NADH -> 2-Demethylmenaquinol 8 + NAD+  (cytosol)
   Genes: WP_002517111.1 or WP_002520583.1 or HMPREF9566_RS08790 or WP_002516075.1 or WP_002515932.1 or WP_002516088.1

22. Dimethyl sulfoxide reductase (2-demethylmenaquinone) (DMSORdmq)
   2-Demethylmenaquinol 8 [cytosol] + Dimethyl sulfoxide [extracellular space] -> 2-Demethylmenaquinone 8 [cytosol] + Dimethyl sulfide [extracellular space] + H2O [extracellular space]
   Genes: 765068.3.979_18.peg or 765068.3.980_17.peg or 765068.3.981_13.peg

23. Trimethylamine N-oxide reductase (demethylmenaquinol 8) (TMAOR2), EC 1.6.6.9
   2-Demethylmenaquinol 8 + H+ + Trimethylamine N-oxide -> 2-Demethylmenaquinone 8 + H2O + trimethylamine  (cytosol)
   Genes: HMPREF9566_RS06995 and HMPREF9566_RS06985 and HMPREF9566_RS06990

Genes: HMPREF9566_RS01670, HMPREF9566_RS01675, HMPREF9566_RS01650, HMPREF9566_RS01685, HMPREF9566_RS01690, WP_002516827.1, HMPREF9566_RS01680, HMPREF9566_RS04240, HMPREF9566_RS04235, HMPREF9566_RS04175, 765068.3.1566_5.peg, 765068.3.1567_6.peg, 765068.3.1568_8.peg, 765068.3.1579_7.peg, 765068.3.632.peg, 765068.3.633.peg, HMPREF9566_RS06995, HMPREF9566_RS06985, HMPREF9566_RS06990, 765068.3.979_18.peg, 765068.3.980_17.peg, 765068.3.981_13.peg, HMPREF9566_RS11065, HMPREF9566_RS00360, HMPREF9566_RS08575, WP_002517111.1, WP_002520583.1, HMPREF9566_RS08790, WP_002516088.1, WP_002515932.1, WP_002516075.1, HMPREF9566_RS06240, HMPREF9566_RS06770, HMPREF9566_RS06250, HMPREF9566_RS06255, HMPREF9566_RS06780, HMPREF9566_RS06275, HMPREF9566_RS08100, HMPREF9566_RS06265, HMPREF9566_RS06260, HMPREF9566_RS06235, HMPREF9566_RS06775, HMPREF9566_RS06270, HMPREF9566_RS06225, HMPREF9566_RS06245, HMPREF9566_RS06220, HMPREF9566_RS06230, HMPREF9566_RS06280, HMPREF9566_RS06215, 765068.3.971_3.peg, 765068.3.972_4.peg, 765068.3.973_2.peg, 765068.3.974_1.peg, WP_002516474.1